One subsystem of Acinetobacter_sp._ADP1_SEED_model (yw595/SEED), a genome-scale metabolic model of Acinetobacter baylyi ADP1: 9 reactions and 8 genes.

reaction | equation | compartment | EC | gene rule | PMID
Chorismate pyruvate-lyase (amino-accepting) | L-Glutamine + Chorismate -> Pyruvate + L-Glutamate + H+ + Anthranilate | cytosol | 4.1.3.27 | peg.2062 and peg.714 | -
N-(5-Phospho-D-ribosyl)anthranilate:pyrophosphate | Anthranilate + PRPP -> PPi + N-5-phosphoribosyl-anthranilate | cytosol | 2.4.2.18 | peg.2063 | -
N-(5-Phospho-beta-D-ribosyl)anthranilate ketol-isomerase | N-5-phosphoribosyl-anthranilate <-> 1-(2-carboxyphenylamino)-1-deoxyribulose 5-phosphate | cytosol | 5.3.1.24 | peg.281 | -
1-(2-Carboxyphenylamino)-1-deoxy-D-ribulose-5-phosphate | H+ + 1-(2-carboxyphenylamino)-1-deoxyribulose 5-phosphate -> H2O + CO2 + Indoleglycerol phosphate | cytosol | 4.1.1.48 | peg.2064 | -
(1S,2R)-1-C-(indol-3-yl)glycerol 3-phosphate | Indoleglycerol phosphate <-> Glyceraldehyde3-phosphate + indol | cytosol | 4.2.1.20 | peg.282 and peg.287 | -
L-Serine hydro-lyase (adding indoleglycerol-phosphate) | L-Serine + Indoleglycerol phosphate <-> H2O + L-Tryptophan + Glyceraldehyde3-phosphate | cytosol | 4.2.1.20 | peg.282 and peg.287 | -
L-Serine hydro-lyase (adding indoleglycerol-phosphate) | L-Serine + indol <-> H2O + L-Tryptophan | cytosol | 4.2.1.122, 4.2.1.20 | peg.282 and peg.287 | -
N-(5'-Phospho-D-ribosylformimino)-5-amino-1- | phosphoribosylformiminoaicar-phosphate <-> phosphoribulosylformimino-AICAR-phosphate | cytosol | 5.3.1.16 | peg.3075 | -
Chorismate pyruvate-lyase (amino-accepting) | NH3 + Chorismate -> H2O + Pyruvate + H+ + Anthranilate | cytosol | 4.1.3.27 | peg.2062 and peg.714 | -

Subsystem: Tryptophan synthesis